Porphyrin and chlorophyll metabolism in Lacticaseibacillus casei
Subsystem of Lactobacillus casei strain Lbs2 (Tjmoutinho/Lactobacillus), a genome-scale metabolic model of Lacticaseibacillus casei. It holds 16 reactions and 4 genes.
The model file names no subsystems; reactions are grouped by the subsystem or pathway that their identifiers have in BiGG, VMH, KEGG or MetaCyc, so a group may be only a fragment of its pathway.

1. L-Glutamate:tRNA(Glu) ligase (AMP-forming) (rxn06937_c), EC 6.1.1.17, 6.1.1.24
   ATP + L-Glutamate + tRNA-Glu -> PPi + AMP + H+ + L-Glutamyl-tRNA-Glu  (cytosol)
   Genes: 1582__SBML_DOT!SBML_DOT__peg_._937

2. precorrin-8X methylmutase (rxn04052_c), EC 5.4.1.2, 5.4.99.60
   2 H+ + Cobalt-precorrin 8 <-> Cobyrinate  (cytosol)
   Genes: 1582__SBML_DOT!SBML_DOT__peg_._859

3. Coproporphyrinogen:oxygen oxidoreductase(decarboxylating) (rxn02303_c), EC 1.3.3.3
   O2 + 2 H+ + CoproporphyrinogenIII <-> 2 H2O + 2 CO2 + ProtoporphyrinogenIX  (cytosol)
   Genes: 1582__SBML_DOT!SBML_DOT__peg_._3135

4. Precorrin 8X 11,12-methylmutase (rxn03512_c), EC 5.4.1.2, 5.4.99.61
   3 H+ + Precorrin 8 <-> Hydrogenobyrinate  (cytosol)
   Genes: 1582__SBML_DOT!SBML_DOT__peg_._859

5. protoheme ferro-lyase (protoporphyrin-forming) (rxn00224_c), EC 4.99.1.1
   Protoporphyrin + Fe2+ <-> Heme + 2 H+  (cytosol)
   Genes: 1582__SBML_DOT!SBML_DOT__peg_._3073

6. Uroporphyrinogen-III carboxy-lyase (rxn02288_c), EC 4.1.1.37
   4 CO2 + CoproporphyrinogenIII -> 4 H+ + UroporphyrinogenIII  (cytosol)

7. S-Adenosyl-L-methionine:uroporphyrin-III C-methyltransferase (rxn02287_c), EC 2.1.1.107
   2 S-Adenosyl-L-methionine + UroporphyrinogenIII -> 2 S-Adenosyl-homocysteine + H+ + Precorrin 2  (cytosol)

8. S-Adenosyl-L-methionine:uroporphyrin-III C-methyltransferase (rxn02774_c), EC 1.3.1.76
   NAD + Precorrin 2 -> NADH + 2 H+ + Sirohydrochlorin  (cytosol)

9. S-Adenosyl-L-methionine:uroporphyrin-III C-methyltransferase (rxn02056_c), EC 4.99.1.4
   Sirohydrochlorin + Fe2+ -> 2 H+ + Siroheme  (cytosol)

10. Protoporphyrinogen-IX:oxygen oxidoreductase (rxn02304_c), EC 1.3.3.4
   6 H2O + 2 Protoporphyrin -> 3 O2 + 2 ProtoporphyrinogenIX  (cytosol)

11. ATP:cobinamide Cobeta-adenosyltransferase (rxn05029_c), EC 2.5.1.17
   ATP + H+ + Cobinamide -> Triphosphate + Adenosyl cobinamide  (cytosol)

12. Adenosyl cobinamide kinase (rxn03536_c), EC 2.7.1.156
   ATP + Adenosyl cobinamide -> ADP + H+ + Adenosyl cobinamide phosphate  (cytosol)

13. Adenosyl cobinamide phosphate guanyltransferase (rxn03537_c), EC 2.7.7.62
   GTP + Adenosyl cobinamide phosphate -> PPi + H+ + Adenosylcobinamide-GDP  (cytosol)

14. Adenosylcobalamin 5'-phosphate synthase (rxn03538_c), EC 2.7.8.26
   alpha-Ribazole + Adenosylcobinamide-GDP -> H+ + GMP + Calomide  (cytosol)

15. Nicotinate-nucleotide:dimethylbenzimidazole phospho-D-ribosyltransferase (rxn02897_c), EC 2.4.2.21
   Nicotinate ribonucleotide + Dimethylbenzimidazole -> H+ + Niacin + alpha-Ribazole 5'-phosphate  (cytosol)

16. alpha-ribazole 5-phosphate phosphatase (rxn03150_c), EC 3.1.3.73
   H2O + alpha-Ribazole 5'-phosphate -> Phosphate + alpha-Ribazole  (cytosol)